1055532.3 (emmamglass/PATHGENN): Drug metabolism - other enzymes
Organism: Helicobacter pylori Aklavik86
4 reactions and 4 genes.
The model file names no subsystems; reactions are grouped by the subsystem or pathway that their identifiers have in BiGG, VMH, KEGG or MetaCyc, so a group may be only a fragment of its pathway.
Identifiers like hhe:HH_1352 are KEGG genes, often of other species, which seem to stand in for this genome's matching genes.

1. alpha-fluoro-beta-ureidopropionic acid amidohydrolase, EC 3.5.1.6
   2-Fluoro-3-ureidopropionic acid + H2O + 2 H+ -> alpha-Fluoro-beta-alanine + CO2 + NH3  (cytosol)
   Genes: hhe:HH_1352

2. 6-thioinosine 5'-monophosphate:NAD+ oxidoreductase, EC 1.1.1.205
   6-Thioinosine 5'-monophosphate + H2O + NAD <-> 6-Thioxanthine 5'-monophosphate + NADH + H+  (cytosol)
   Genes: hpyk:HPAKL86_02900

3. 6-Thioxanthine 5'-Monophosphate:L-Glutamine Amido-Ligase (Amp-Forming), EC 6.3.5.2
   H2O + ATP + L-Glutamine + 6-Thioxanthine 5'-monophosphate <-> 6-Thioguanosine monophosphate + PPi + AMP + L-Glutamate + 3 H+  (cytosol)
   Genes: hpyk:HPAKL86_05580

4. 5'-deoxy-5-fluorocytidine aminohydrolase, EC 3.5.4.5
   5'-Deoxy-5-fluorocytidine + H2O + H+ <-> Doxifluridine + NH3  (cytosol)
   Genes: dau:Daud_2046

Genes: hhe:HH_1352, hpyk:HPAKL86_02900, dau:Daud_2046, hpyk:HPAKL86_05580